glycine betaine degradation II (mammalian) in Ectocarpus
Subsystem of 16bestgem Ectocarpus sp7, a genome-scale metabolic model of Ectocarpus. It holds 3 reactions and 7 genes.

1. Trimethylaminoacetate:L-homosysteine S-methyltransferase
   L-homocysteine + glycine betaine → L-methionine + N,N-dimethylglycine  (cytosol)
   Genes: Ec_11_005000_2 and Ec_11_005000_3 and Ec_11_005000_1

2. 5,10-Methylenetetrahydrofolate:glycine hydroxymethyltransferase
   L-serine + a tetrahydrofolate ⇌ glycine + a 5,10-methylenetetrahydrofolate + H2O  (cytosol)
   Genes: (Ec_14_004260_1) or (Ec_24_002640_1) or (Ec_07_005890_1)

3. RXN-22741
   sarcosine + a tetrahydrofolate + an oxidized electron-transfer flavoprotein + H+ → glycine + a 5,10-methylenetetrahydrofolate + a reduced electron-transfer flavoprotein  (cytosol)
   Genes: Ec_14_006950_1

Genes: Ec_11_005000_2, Ec_11_005000_3, Ec_11_005000_1, Ec_14_004260_1, Ec_24_002640_1, Ec_07_005890_1, Ec_14_006950_1